59620.0 (lanl/friendlyNets): Riboflavin metabolism
Organism: uncultured Clostridium sp.
9 reactions and 10 genes.
The model file names no subsystems; reactions are grouped by the subsystem or pathway that their identifiers have in BiGG, VMH, KEGG or MetaCyc, so a group may be only a fragment of its pathway.

1. D-ribulose 5-phosphate formate-lyase (L-3,4-dihydroxybutan-2-one 4-phosphate-forming), EC 4.1.99.12
   D-Ribulose5-phosphate => Formate + 3-4-dihydroxy-2-butanone4-phosphate + H+  (cytosol)
   Genes: SCI89880.1 or SCK03296.1

2. 5-amino-6-(D-ribitylamino)uracil butanedionetransferase, EC 2.5.1.78
   4--1-D-Ribitylamino-5-aminouracil + 3-4-dihydroxy-2-butanone4-phosphate => 6-7-Dimethyl-8--1-D-ribityllumazine + 2 H2O + Phosphate + H+  (cytosol)
   Genes: SCK03297.1 or SCI89822.1

3. 6,7-Dimethyl-8-(1-D-ribityl)lumazine:6,7-dimethyl-8-(1-D-ribityl)lumazine 2,3-butanediyltransferase, EC 2.5.1.9
   H+ + 2 6-7-Dimethyl-8--1-D-ribityllumazine => Riboflavin + 4--1-D-Ribitylamino-5-aminouracil  (cytosol)
   Genes: SCK03295.1 or SCI89919.1

4. ATP:riboflavin 5'-phosphotransferase, EC 2.7.1.26
   Riboflavin + ATP => FMN + ADP + H+  (cytosol)
   Genes: SCK03023.1 or SCJ92618.1

5. ATP:FMN adenylyltransferase, EC 2.7.7.2
   ATP + FMN => PPi + FAD  (cytosol)
   Genes: SCK03023.1 or SCJ92618.1

6. GTP 7,8-8,9-dihydrolase (diphosphate-forming), EC 3.5.4.25
   3 H2O + GTP => 2,5-Diamino-6-(5'-phosphoribosylamino)-4-pyrimidineone + PPi + Formate + 3 H+  (cytosol)
   Genes: SCI89880.1 or SCK03296.1

7. 2,5-Diamino-6-hydroxy-4-(5-phosphoribosylamino)-pyrimidine 2-aminohydrolase, EC 3.5.4.26
   H2O + H+ + 2,5-Diamino-6-(5'-phosphoribosylamino)-4-pyrimidineone => 5-Amino-6--5-phosphoribosylaminouracil + NH3  (cytosol)
   Genes: SCI89976.1 or SCK03294.1

8. 5-amino-6-(5-phosphoribitylamino)uracil:NADP+ 1'-oxidoreductase, EC 1.1.1.193
   5-Amino-6--5-phosphoribitylaminouracil + NADP <=> NADPH + H+ + 5-Amino-6--5-phosphoribosylaminouracil  (cytosol)
   Genes: SCI89976.1 or SCK03294.1

9. 2,5-diamino-6-ribitylamino-4(3H)-pyrimidinone 5'-phosphate deaminase, EC 3.5.4.-
   2,5-diamino-6-ribitylamino-4(3H)-pyrimidinone 5'-phosphate + H2O + H+ => NH3 + 5-Amino-6--5-phosphoribitylaminouracil  (cytosol)
   Genes: SCI89976.1 or SCK03294.1

Genes: SCI89880.1, SCK03296.1, SCK03023.1, SCJ92618.1, SCK03297.1, SCI89822.1, SCK03295.1, SCI89919.1, SCI89976.1, SCK03294.1